One carbon pool by folate in Gardnerella greenwoodii 101
Subsystem of 904144.3 (emmamglass/Gardnerella_Pangenome), a genome-scale metabolic model of Gardnerella greenwoodii 101. It holds 14 reactions and 9 genes.
The model file names no subsystems; reactions are grouped by the subsystem or pathway that their identifiers have in BiGG, VMH, KEGG or MetaCyc, so a group may be only a fragment of its pathway.
Gene identifiers with a prefix, such as lpil:LIP_0154, appear to be sequence matches in KEGG and can belong to other species.

1. 5-Formyltetrahydrofolate Cyclo-Ligase, EC 6.3.3.2
   ATP + 5-Formyltetrahydrofolate -> ADP + Phosphate + 5-10-Methenyltetrahydrofolate  (cytosol)
   Genes: lpil:LIP_0154

2. N2-Formyl-N1-(5-phospho-D-ribosyl)glycinamide formyltransferase, EC 2.1.2.2
   N-Formyl-GAR + 2 H+ + Tetrahydrofolate <-> 5-10-Methenyltetrahydrofolate + GAR + H2O  (cytosol)
   Genes: gva:HMPREF0424_1029

3. Methenyltetrahydrofolate Cyclohydrolase, EC 3.5.4.9
   H+ + 10-Formyltetrahydrofolate <-> H2O + 5-10-Methenyltetrahydrofolate  (cytosol)
   Genes: gva:HMPREF0424_0600

4. Methylenetetrahydrofolate Dehydrogenase (Nadp+), EC 1.5.1.5
   NADPH + 5-10-Methenyltetrahydrofolate <-> NADP + 5-10-Methylenetetrahydrofolate  (cytosol)
   Genes: gva:HMPREF0424_0600

5. 5-Methyltetrahydrofolate:Nad+ Oxidoreductase, EC 1.5.1.20
   NADH + H+ + 5-10-Methylenetetrahydrofolate <-> NAD + 5-Methyltetrahydrofolate  (cytosol)
   Genes: gva:HMPREF0424_0933

6. 5,10-methylenetetrahydrofolate reductase (FADH)-(NADP), EC 1.5.1.20
   NADPH + H+ + 5-10-Methylenetetrahydrofolate <-> NADP + 5-Methyltetrahydrofolate  (cytosol)
   Genes: gva:HMPREF0424_0933

7. 5,6,7,8-Tetrahydrofolate:Nadp+ Oxidoreductase, EC 1.5.1.3
   Folate + 2 NADPH + 2 H+ <-> 2 NADP + Tetrahydrofolate  (cytosol)
   Genes: gva:HMPREF0424_0405

8. 5,6,7,8-tetrahydrofolate:NADP+ oxidoreductase, EC 1.5.1.3
   NADP + Tetrahydrofolate <-> NADPH + H+ + Dihydrofolate  (cytosol)
   Genes: gva:HMPREF0424_0405

9. Dihydrofolate:NAD+ oxidoreductase, EC 1.5.1.3
   NAD + Dihydrofolate <-> NADH + H+ + Folate  (cytosol)
   Genes: gva:HMPREF0424_0405

10. 5,6,7,8-Tetrahydrofolate:NAD+ oxidoreductase, EC 1.5.1.3
   2 NAD + Tetrahydrofolate <-> 2 NADH + 2 H+ + Folate  (cytosol)
   Genes: gva:HMPREF0424_0405

11. Dihydrofolate:NADP+ oxidoreductase, EC 1.5.1.3
   NADP + Dihydrofolate <-> NADPH + H+ + Folate  (cytosol)
   Genes: gva:HMPREF0424_0405

12. 5,6,7,8-Tetrahydrofolate:NAD+ oxidoreductase, EC 1.5.1.3
   NADH + H+ + Dihydrofolate <-> NAD + Tetrahydrofolate  (cytosol)
   Genes: gva:HMPREF0424_0405

13. 10-Formyltetrahydrofolate:L-methionyl-tRNA N-formyltransferase, EC 2.1.2.9
   10-Formyltetrahydrofolate + L-Methionyl-tRNA <-> N-Formylmethionyl-tRNA + H+ + Tetrahydrofolate  (cytosol)
   Genes: gva:HMPREF0424_0899 or tmr:Tmar_0918 or exm:U719_10860

14. Formate--Tetrahydrofolate Ligase, EC 6.3.4.3
   ATP + Formate + Tetrahydrofolate <-> ADP + Phosphate + 10-Formyltetrahydrofolate  (cytosol)
   Genes: gva:HMPREF0424_1261

Genes: gva:HMPREF0424_1029, gva:HMPREF0424_0933, gva:HMPREF0424_0405, gva:HMPREF0424_0899, tmr:Tmar_0918, exm:U719_10860, gva:HMPREF0424_0600, lpil:LIP_0154, gva:HMPREF0424_1261